Cardiolipin Biosynthesis CL(18:1(9Z)/20:5(5Z,8Z,11Z,14Z,17Z)/14:0/16:1(9Z)) (SMP0654603)

Organism: Rattus norvegicus
Category: Metabolite Pathway / Metabolic
Propagated by homology from SMP02157

Description:
Cardiolipin (CL) is an important component of the inner mitochondrial membrane where it constitutes about 20% of the total lipid composition. It is essential for the optimal function of numerous enzymes that are involved in mitochondrial energy metabolism (Wikipedia). Cardiolipin biosynthesis occurs mainly in the mitochondria, but there also exists an alternative synthesis route for CDP-diacylglycerol that takes place in the endoplasmic reticulum. This second route may supplement this pathway. All membrane-localized enzymes are coloured dark green in the image. First, dihydroxyacetone phosphate (or glycerone phosphate) from glycolysis is used by the cytosolic enzyme glycerol-3-phosphate dehydrogenase [NAD(+)] to synthesize sn-glycerol 3-phosphate. Second, the mitochondrial outer membrane enzyme glycerol-3-phosphate acyltransferase esterifies an acyl-group to the sn-1 position of sn-glycerol 3-phosphate to form 1-acyl-sn-glycerol 3-phosphate (lysophosphatidic acid or LPA). Third, the enzyme 1-acyl-sn-glycerol-3-phosphate acyltransferase converts LPA into phosphatidic acid (PA or 1,2-diacyl-sn-glycerol 3-phosphate) by esterifying an acyl-group to the sn-2 position of the glycerol backbone. PA is then transferred to the inner mitochondrial membrane to continue cardiolipin synthesis. Fourth, magnesium-dependent phosphatidate cytidylyltransferase catalyzes the conversion of PA into CDP-diacylglycerol. Fifth, CDP-diacylglycerol--glycerol-3-phosphate 3-phosphatidyltransferase synthesizes phosphatidylglycerophosphate (PGP). Sixth, phosphatidylglycerophosphatase and protein-tyrosine phosphatase dephosphorylates PGP to form phosphatidylglycerol (PG). Last, cardiolipin synthase catalyzes the synthesis of cardiolipin by transferring a phosphatidyl group from a second CDP-diacylglycerol to PG. It requires a divalent metal cation cofactor.

References:
PMID 15057822, PMID 22673903, PMID 15489334, PMID 15632090